One subsystem of AGORA2 Escherichia coli KTE180, a genome-scale metabolic model of Escherichia coli KTE180, version 2.01: 133 reactions and 15 genes.

reaction | equation | compartment | EC | gene rule | PMID
10-methyl-trans-undec-2-enoyl-ACPNAD+ oxidoreductase (A-specific) | 10-methyl-trans-undec-2-enoyl-ACP + H+ + NADH => 10-methyl-undecanoyl-ACP + NAD+ | cytosol | 1.3.1.9 | WKY_RS17095 | -
10-methyl-undecanoyl-ACPmalonyl-[acyl-carrier-protein] C-acyltransferase (decarboxylating) | 10-methyl-undecanoyl-ACP + H+ + Malonyl-[acyl-carrier protein] => 12-methyl-3-oxo-tridecanoyl-ACP + acyl carrier protein + CO2 | cytosol | 2.3.1.41 | WKY_RS18280 and WKY_RS18300 | -
12-methyl-3-oxo-tridecanoyl-ACPNADP+ oxidoreductase | 12-methyl-3-oxo-tridecanoyl-ACP + H+ + NADPH <=> 12-methyl-3-hydroxy-tridecanoyl-ACP + NADP+ | cytosol | 1.1.1.100 | WKY_RS01875 or WKY_RS18290 | -
Fatty-acyl-ACP synthase (n-C14:0ACP), reversed | acyl carrier protein + CO2 + H2O + Myristoyl-ACP (n-C14:0ACP) + 2 NADP+ => Dodecanoyl-ACP (n-C12:0ACP) + 3 H+ + Malonyl-[acyl-carrier protein] + 2 NADPH | cytosol | - | - | -
3-oxoacyl-[acyl-carrier-protein] synthase (n-C14:0) | Dodecanoyl-ACP (n-C12:0ACP) + H+ + Malonyl-[acyl-carrier protein] => 3-Oxotetradecanoyl-[acyl-carrier protein] + acyl carrier protein + CO2 | cytosol | 2.3.1.41 | (WKY_RS18280 and WKY_RS18300) or WKY_RS11765 | -
3-oxoacyl-[acyl-carrier-protein] reductase (n-C14:0) | 3-Oxotetradecanoyl-[acyl-carrier protein] + H+ + NADPH <=> (R)-3-Hydroxytetradecanoyl-[acyl-carrier protein] + NADP+ | cytosol | 1.1.1.100 | WKY_RS18290 or WKY_RS01875 | -
3-hydroxyacyl-[acyl-carrier-protein] dehydratase (n-C14:0) | (R)-3-Hydroxytetradecanoyl-[acyl-carrier protein] => H2O + trans-Tetradec-2-enoyl-[acyl-carrier protein] | cytosol | 4.2.1.59 | - | -
enoyl-[acyl-carrier-protein] reductase (NADH) (n-C14:0) | H+ + NADH + trans-Tetradec-2-enoyl-[acyl-carrier protein] => Myristoyl-ACP (n-C14:0ACP) + NAD+ | cytosol | 1.3.1.9 | WKY_RS17095 | -
3-oxoacyl-[acyl-carrier-protein] synthase (n-C16:0) | H+ + Malonyl-[acyl-carrier protein] + Myristoyl-ACP (n-C14:0ACP) => 3-Oxohexadecanoyl-[acyl-carrier protein] + acyl carrier protein + CO2 | cytosol | 2.3.1.41 | (WKY_RS18300 and WKY_RS18280) or WKY_RS11765 | -
3-oxoacyl-[acyl-carrier-protein] reductase (n-C16:0) | 3-Oxohexadecanoyl-[acyl-carrier protein] + H+ + NADPH <=> R-3-hydroxypalmitoyl-[acyl-carrier protein] + NADP+ | cytosol | 1.1.1.100 | WKY_RS01875 or WKY_RS18290 | -
3-hydroxyacyl-[acyl-carrier-protein] dehydratase (n-C16:0) | R-3-hydroxypalmitoyl-[acyl-carrier protein] => H2O + trans-Hexadec-2-enoyl-[acyl-carrier protein] | cytosol | 4.2.1.59 | - | -
enoyl-[acyl-carrier-protein] reductase (NADH) (n-C16:0) | H+ + NADH + trans-Hexadec-2-enoyl-[acyl-carrier protein] => NAD+ + Palmitoyl-ACP (n-C16:0ACP) | cytosol | 1.3.1.9 | WKY_RS17095 | -
3-oxoacyl-[acyl-carrier-protein] synthase (n-C18:0) | H+ + Malonyl-[acyl-carrier protein] + Palmitoyl-ACP (n-C16:0ACP) => 3-Oxooctadecanoyl-[acyl-carrier protein] + acyl carrier protein + CO2 | cytosol | 2.3.1.41 | WKY_RS18300 and WKY_RS18280 | -
3-oxoacyl-[acyl-carrier-protein] reductase (n-C18:0) | 3-Oxooctadecanoyl-[acyl-carrier protein] + H+ + NADPH <=> (R)-3-Hydroxyoctadecanoyl-[acyl-carrier protein] + NADP+ | cytosol | 1.1.1.100 | WKY_RS18290 or WKY_RS01875 | -
3-hydroxyacyl-[acyl-carrier-protein] dehydratase (n-C18:0) | (R)-3-Hydroxyoctadecanoyl-[acyl-carrier protein] => H2O + trans-octadec-2-enoyl-[acyl-carrier protein] | cytosol | 4.2.1.59 | - | -
enoyl-[acyl-carrier-protein] reductase (NADH) (n-C18:0) | H+ + NADH + trans-octadec-2-enoyl-[acyl-carrier protein] => NAD+ + Octadecanoyl-ACP (n-C18:0ACP) | cytosol | 1.3.1.9 | WKY_RS17095 | -
3-oxoacyl-[acyl-carrier-protein] synthase (n-C10:0) | H+ + Malonyl-[acyl-carrier protein] + Octanoyl-ACP (n-C8:0ACP) => 3-Oxodecanoyl-[acyl-carrier protein] + acyl carrier protein + CO2 | cytosol | 2.3.1.41 | (WKY_RS18280 and WKY_RS18300) or WKY_RS11765 | -
3-oxoacyl-[acyl-carrier-protein] reductase (n-C10:0) | 3-Oxodecanoyl-[acyl-carrier protein] + H+ + NADPH <=> (R)-3-Hydroxydecanoyl-[acyl-carrier protein] + NADP+ | cytosol | 1.1.1.100 | WKY_RS01875 or WKY_RS18290 | -
3-hydroxyacyl-[acyl-carrier-protein] dehydratase (n-C10:0) | (R)-3-Hydroxydecanoyl-[acyl-carrier protein] => H2O + trans-Dec-2-enoyl-[acyl-carrier protein] | cytosol | 4.2.1.59 | - | -
enoyl-[acyl-carrier-protein] reductase (NADH) (n-C10:0) | H+ + NADH + trans-Dec-2-enoyl-[acyl-carrier protein] => Decanoyl-ACP (n-C10:0ACP) + NAD+ | cytosol | 1.3.1.9 | WKY_RS17095 | -
3-oxoacyl-[acyl-carrier-protein] synthase (n-C12:0) | Decanoyl-ACP (n-C10:0ACP) + H+ + Malonyl-[acyl-carrier protein] => 3-Oxododecanoyl-[acyl-carrier protein] + acyl carrier protein + CO2 | cytosol | 2.3.1.41 | (WKY_RS18280 and WKY_RS18300) or WKY_RS11765 | -
3-oxoacyl-[acyl-carrier-protein] reductase (n-C12:0) | 3-Oxododecanoyl-[acyl-carrier protein] + H+ + NADPH <=> (R)-3-Hydroxydodecanoyl-[acyl-carrier protein] + NADP+ | cytosol | 1.1.1.100 | WKY_RS18290 or WKY_RS01875 | -
3-hydroxyacyl-[acyl-carrier-protein] dehydratase (n-C12:0) | (R)-3-Hydroxydodecanoyl-[acyl-carrier protein] => H2O + trans-Dodec-2-enoyl-[acyl-carrier protein] | cytosol | 4.2.1.59 | - | -
enoyl-[acyl-carrier-protein] reductase (NADH) (n-C12:0) | H+ + NADH + trans-Dodec-2-enoyl-[acyl-carrier protein] => Dodecanoyl-ACP (n-C12:0ACP) + NAD+ | cytosol | 1.3.1.9 | WKY_RS17095 | -
10-methyl-dodecanoyl-ACPmalonyl-[acyl-carrier-protein] C-acyltransferase (decarboxylating) | 10-methyl-dodecanoyl-ACP + H+ + Malonyl-[acyl-carrier protein] => 12-methyl-3-oxo-tetra-decanoyl-ACP + acyl carrier protein + CO2 | cytosol | 2.3.1.41 | WKY_RS18300 and WKY_RS18280 | -
12-methyl-3-oxo-tetra-decanoyl-ACPNADP+ oxidoreductase | 12-methyl-3-oxo-tetra-decanoyl-ACP + H+ + NADPH <=> 12-methyl-3-hydroxy-tetra-decanoyl-ACP + NADP+ | cytosol | 1.1.1.100 | WKY_RS01875 or WKY_RS18290 | -
12-methyl-3-hydroxy-tetra-decanoyl-ACP hydro-lyase | 12-methyl-3-hydroxy-tetra-decanoyl-ACP => 12-methyl-trans-tetra-dec-2-enoyl-ACP + H2O | cytosol | 4.2.1.59 | - | -
12-methyl-trans-tetra-dec-2-enoyl-ACPNAD+ oxidoreductase (A-specific) | 12-methyl-trans-tetra-dec-2-enoyl-ACP + H+ + NADH => 12-methyl-tetra-decanoyl-ACP + NAD+ | cytosol | 1.3.1.9 | WKY_RS17095 | -
12-methyl-tetra-decanoyl-ACPmalonyl-[acyl-carrier-protein] C-acyltransferase (decarboxylating) | 12-methyl-tetra-decanoyl-ACP + H+ + Malonyl-[acyl-carrier protein] => 14-methyl-3-oxo-hexa-decanoyl-ACP + acyl carrier protein + CO2 | cytosol | 2.3.1.41 | WKY_RS18300 and WKY_RS18280 | -
14-methyl-3-oxo-hexa-decanoyl-ACPNADP+ oxidoreductase | 14-methyl-3-oxo-hexa-decanoyl-ACP + H+ + NADPH <=> 14-methyl-3-hydroxy-hexa-decanoyl-ACP + NADP+ | cytosol | 1.1.1.100 | WKY_RS18290 or WKY_RS01875 | -
14-methyl-3-hydroxy-hexa-decanoyl-ACP hydro-lyase | 14-methyl-3-hydroxy-hexa-decanoyl-ACP => 14-methyl-trans-hexa-dec-2-enoyl-ACP + H2O | cytosol | 4.2.1.59 | - | -
14-methyl-trans-hexa-dec-2-enoyl-ACPNAD+ oxidoreductase (A-specific) | 14-methyl-trans-hexa-dec-2-enoyl-ACP + H+ + NADH => 14-methyl-hexa-decanoyl-ACP + NAD+ | cytosol | 1.3.1.9 | WKY_RS17095 | -
11-methyl-dodecanoyl-ACPmalonyl-[acyl-carrier-protein] C-acyltransferase (decarboxylating) | 11-methyl-dodecanoyl-ACP + H+ + Malonyl-[acyl-carrier protein] => 13-methyl-3-oxo-tetra-decanoyl-ACP + acyl carrier protein + CO2 | cytosol | 2.3.1.41 | WKY_RS18280 and WKY_RS18300 | -
13-methyl-3-oxo-tetra-decanoyl-ACPNADP+ oxidoreductase | 13-methyl-3-oxo-tetra-decanoyl-ACP + H+ + NADPH <=> 13-methyl-3-hydroxy-tetra-decanoyl-ACP + NADP+ | cytosol | 1.1.1.100 | WKY_RS01875 or WKY_RS18290 | -
13-methyl-3-hydroxy-tetra-decanoyl-ACP hydro-lyase | 13-methyl-3-hydroxy-tetra-decanoyl-ACP => 13-methyl-trans-tetra-dec-2-enoyl-ACP + H2O | cytosol | 4.2.1.59 | - | -
13-methyl-trans-tetra-dec-2-enoyl-ACPNAD+ oxidoreductase (A-specific) | 13-methyl-trans-tetra-dec-2-enoyl-ACP + H+ + NADH => 13-methyl-tetra-decanoyl-ACP + NAD+ | cytosol | 1.3.1.9 | WKY_RS17095 | -
13-methyl-tetra-decanoyl-ACPmalonyl-[acyl-carrier-protein] C-acyltransferase (decarboxylating) | 13-methyl-tetra-decanoyl-ACP + H+ + Malonyl-[acyl-carrier protein] => 15-methyl-3-oxo-hexa-decanoyl-ACP + acyl carrier protein + CO2 | cytosol | 2.3.1.41 | WKY_RS18300 and WKY_RS18280 | -
15-methyl-3-oxo-hexa-decanoyl-ACPNADP+ oxidoreductase | 15-methyl-3-oxo-hexa-decanoyl-ACP + H+ + NADPH <=> 15-methyl-3-hydroxy-hexa-decanoyl-ACP + NADP+ | cytosol | 1.1.1.100 | WKY_RS18290 or WKY_RS01875 | -
15-methyl-3-hydroxy-hexa-decanoyl-ACP hydro-lyase | 15-methyl-3-hydroxy-hexa-decanoyl-ACP => 15-methyl-trans-hexa-dec-2-enoyl-ACP + H2O | cytosol | 4.2.1.59 | - | -
15-methyl-trans-hexa-dec-2-enoyl-ACPNAD+ oxidoreductase (A-specific) | 15-methyl-trans-hexa-dec-2-enoyl-ACP + H+ + NADH => 15-methyl-hexa-decanoyl-ACP + NAD+ | cytosol | 1.3.1.9 | WKY_RS17095 | -
12-methyl-tridecanoyl-ACPmalonyl-[acyl-carrier-protein] C-acyltransferase (decarboxylating) | 12-methyl-tridecanoyl-ACP + H+ + Malonyl-[acyl-carrier protein] => 14-methyl-3-oxo-pentadecanoyl-ACP + acyl carrier protein + CO2 | cytosol | 2.3.1.41 | WKY_RS18300 and WKY_RS18280 | -
14-methyl-3-oxo-pentadecanoyl-ACPNADP+ oxidoreductase | 14-methyl-3-oxo-pentadecanoyl-ACP + H+ + NADPH <=> 14-methyl-3-hydroxy-pentadecanoyl-ACP + NADP+ | cytosol | 1.1.1.100 | WKY_RS01875 or WKY_RS18290 | -
2-methylpropionyl-ACPmalonyl-[acyl-carrier-protein] C-acyltransferase (decarboxylating) | 2-methylpropionyl-ACP,isobutyryl-ACP + H+ + Malonyl-[acyl-carrier protein] => 4-methyl-3-oxo-pentanoyl-ACP + acyl carrier protein + CO2 | cytosol | 2.3.1.41 | WKY_RS18300 and WKY_RS18280 | -
4-methyl-3-oxo-pentanoyl-ACPNADP+ oxidoreductase | 4-methyl-3-oxo-pentanoyl-ACP + H+ + NADPH <=> 4-methyl-3-hydroxy-pentanoyl-ACP + NADP+ | cytosol | 1.1.1.100 | WKY_RS01875 or WKY_RS18290 | -
3-methylbutanoyl-ACPmalonyl-[acyl-carrier-protein] C-acyltransferase (decarboxylating) | 3-methylbutanoyl-ACP,isovaleryl-ACP + H+ + Malonyl-[acyl-carrier protein] => 5-methyl-3-oxo-hexanoyl-ACP + acyl carrier protein + CO2 | cytosol | 2.3.1.41 | WKY_RS18300 and WKY_RS18280 | -
5-methyl-3-oxo-hexanoyl-ACPNADP+ oxidoreductase | 5-methyl-3-oxo-hexanoyl-ACP + H+ + NADPH <=> 5-methyl-3-hydroxy-hexanoyl-ACP + NADP+ | cytosol | 1.1.1.100 | WKY_RS01875 or WKY_RS18290 | -
5-methyl-3-hydroxy-hexanoyl-ACP hydro-lyase | 5-methyl-3-hydroxy-hexanoyl-ACP => 5-methyl-trans-hex-2-enoyl-ACP + H2O | cytosol | 4.2.1.59 | - | -
5-methyl-trans-hex-2-enoyl-ACPNAD+ oxidoreductase (A-specific) | 5-methyl-trans-hex-2-enoyl-ACP + H+ + NADH => 5-methyl-hexanoyl-ACP + NAD+ | cytosol | 1.3.1.9 | WKY_RS17095 | -
5-methyl-hexanoyl-ACPmalonyl-[acyl-carrier-protein] C-acyltransferase (decarboxylating) | 5-methyl-hexanoyl-ACP + H+ + Malonyl-[acyl-carrier protein] => 7-methyl-3-oxo-octanoyl-ACP + acyl carrier protein + CO2 | cytosol | 2.3.1.41 | WKY_RS18300 and WKY_RS18280 | -
7-methyl-3-oxo-octanoyl-ACPNADP+ oxidoreductase | 7-methyl-3-oxo-octanoyl-ACP + H+ + NADPH <=> 7-methyl-3-hydroxy-octanoyl-ACP + NADP+ | cytosol | 1.1.1.100 | WKY_RS18290 or WKY_RS01875 | -
7-methyl-3-hydroxy-octanoyl-ACP hydro-lyase | 7-methyl-3-hydroxy-octanoyl-ACP => 7-methyl-trans-oct-2-enoyl-ACP + H2O | cytosol | 4.2.1.59 | - | -
7-methyl-trans-oct-2-enoyl-ACPNAD+ oxidoreductase (A-specific) | 7-methyl-trans-oct-2-enoyl-ACP + H+ + NADH => 7-methyl-octanoyl-ACP + NAD+ | cytosol | 1.3.1.9 | WKY_RS17095 | -
7-methyl-octanoyl-ACPmalonyl-[acyl-carrier-protein] C-acyltransferase (decarboxylating) | 7-methyl-octanoyl-ACP + H+ + Malonyl-[acyl-carrier protein] => 9-methyl-3-oxo-decanoyl-ACP + acyl carrier protein + CO2 | cytosol | 2.3.1.41 | WKY_RS18300 and WKY_RS18280 | -
9-methyl-3-oxo-decanoyl-ACPNADP+ oxidoreductase | 9-methyl-3-oxo-decanoyl-ACP + H+ + NADPH <=> 9-methyl-3-hydroxy-decanoyl-ACP + NADP+ | cytosol | 1.1.1.100 | WKY_RS01875 or WKY_RS18290 | -
9-methyl-3-hydroxy-decanoyl-ACP hydro-lyase | 9-methyl-3-hydroxy-decanoyl-ACP => 9-methyl-trans-dec-2-enoyl-ACP + H2O | cytosol | 4.2.1.59 | - | -
9-methyl-trans-dec-2-enoyl-ACPNAD+ oxidoreductase (A-specific) | 9-methyl-trans-dec-2-enoyl-ACP + H+ + NADH => 9-methyl-decanoyl-ACP + NAD+ | cytosol | 1.3.1.9 | WKY_RS17095 | -
9-methyl-decanoyl-ACPmalonyl-[acyl-carrier-protein] C-acyltransferase (decarboxylating) | 9-methyl-decanoyl-ACP + H+ + Malonyl-[acyl-carrier protein] => 11-methyl-3-oxo-dodecanoyl-ACP + acyl carrier protein + CO2 | cytosol | 2.3.1.41 | WKY_RS18300 and WKY_RS18280 | -
11-methyl-3-oxo-dodecanoyl-ACPNADP+ oxidoreductase | 11-methyl-3-oxo-dodecanoyl-ACP + H+ + NADPH <=> 11-methyl-3-hydroxy-dodecanoyl-ACP + NADP+ | cytosol | 1.1.1.100 | WKY_RS01875 or WKY_RS18290 | -
11-methyl-3-hydroxy-dodecanoyl-ACP hydro-lyase | 11-methyl-3-hydroxy-dodecanoyl-ACP => 11-methyl-trans-dodec-2-enoyl-ACP + H2O | cytosol | 4.2.1.59 | - | -
11-methyl-trans-dodec-2-enoyl-ACPNAD+ oxidoreductase (A-specific) | 11-methyl-trans-dodec-2-enoyl-ACP + H+ + NADH => 11-methyl-dodecanoyl-ACP + NAD+ | cytosol | 1.3.1.9 | WKY_RS17095 | -
4-methyl-3-oxo-hexanoyl-ACPmalonyl-[acyl-carrier-protein] C-acyltransferase (decarboxylating) | 2-methylbutanoyl-ACP,2-methylbutyryl-ACP + H+ + Malonyl-[acyl-carrier protein] => 4-methyl-3-oxo-hexanoyl-ACP + acyl carrier protein + CO2 | cytosol | 2.3.1.41 | WKY_RS18300 and WKY_RS18280 | -
4-methyl-3-oxo-hexanoyl-ACPNADP+ oxidoreductase | 4-methyl-3-oxo-hexanoyl-ACP + H+ + NADPH <=> 4-methyl-3-hydroxy-hexanoyl-ACP + NADP+ | cytosol | 1.1.1.100 | WKY_RS18290 or WKY_RS01875 | -
4-methyl-3-hydroxy-hexanoyl-ACP hydro-lyase | 4-methyl-3-hydroxy-hexanoyl-ACP => 4-methyl-trans-hex-2-enoyl-ACP + H2O | cytosol | 4.2.1.59 | - | -
4-methyl-trans-hex-2-enoyl-ACPNAD+ oxidoreductase (A-specific) | 4-methyl-trans-hex-2-enoyl-ACP + H+ + NADH => 4-methyl-hexanoyl-ACP + NAD+ | cytosol | 1.3.1.9 | WKY_RS17095 | -
4-methyl-hexanoyl-ACPmalonyl-[acyl-carrier-protein] C-acyltransferase (decarboxylating) | 4-methyl-hexanoyl-ACP + H+ + Malonyl-[acyl-carrier protein] => 6-methyl-3-oxo-octanoyl-ACP + acyl carrier protein + CO2 | cytosol | 2.3.1.41 | WKY_RS18300 and WKY_RS18280 | -
6-methyl-3-oxo-octanoyl-ACPNADP+ oxidoreductase | 6-methyl-3-oxo-octanoyl-ACP + H+ + NADPH <=> 6-methyl-3-hydroxy-octanoyl-ACP + NADP+ | cytosol | 1.1.1.100 | WKY_RS01875 or WKY_RS18290 | -
6-methyl-3-hydroxy-octanoyl-ACP hydro-lyase | 6-methyl-3-hydroxy-octanoyl-ACP => 6-methyl-trans-oct-2-enoyl-ACP + H2O | cytosol | 4.2.1.59 | - | -
6-methyl-trans-oct-2-enoyl-ACPNAD+ oxidoreductase (A-specific) | 6-methyl-trans-oct-2-enoyl-ACP + H+ + NADH => 6-methyl-octanoyl-ACP + NAD+ | cytosol | 1.3.1.9 | WKY_RS17095 | -
6-methyl-octanoyl-ACPmalonyl-[acyl-carrier-protein] C-acyltransferase (decarboxylating) | 6-methyl-octanoyl-ACP + H+ + Malonyl-[acyl-carrier protein] => 8-methyl-3-oxo-decanoyl-ACP + acyl carrier protein + CO2 | cytosol | 2.3.1.41 | WKY_RS18300 and WKY_RS18280 | -
8-methyl-3-oxo-decanoyl-ACPNADP+ oxidoreductase | 8-methyl-3-oxo-decanoyl-ACP + H+ + NADPH <=> 8-methyl-3-hydroxy-decanoyl-ACP + NADP+ | cytosol | 1.1.1.100 | WKY_RS18290 or WKY_RS01875 | -
8-methyl-3-hydroxy-decanoyl-ACP hydro-lyase | 8-methyl-3-hydroxy-decanoyl-ACP => 8-methyl-trans-dec-2-enoyl-ACP + H2O | cytosol | 4.2.1.59 | - | -
8-methyl-trans-dec-2-enoyl-ACPNAD+ oxidoreductase (A-specific) | 8-methyl-trans-dec-2-enoyl-ACP + H+ + NADH => 8-methyl-decanoyl-ACP + NAD+ | cytosol | 1.3.1.9 | WKY_RS17095 | -
8-methyl-decanoyl-ACPmalonyl-[acyl-carrier-protein] C-acyltransferase (decarboxylating) | 8-methyl-decanoyl-ACP + H+ + Malonyl-[acyl-carrier protein] => 10-methyl-3-oxo-dodecanoyl-ACP + acyl carrier protein + CO2 | cytosol | 2.3.1.41 | WKY_RS18300 and WKY_RS18280 | -
10-methyl-3-oxo-dodecanoyl-ACPNADP+ oxidoreductase | 10-methyl-3-oxo-dodecanoyl-ACP + H+ + NADPH <=> 10-methyl-3-hydroxy-dodecanoyl-ACP + NADP+ | cytosol | 1.1.1.100 | WKY_RS18290 or WKY_RS01875 | -
10-methyl-3-hydroxy-dodecanoyl-ACP hydro-lyase | 10-methyl-3-hydroxy-dodecanoyl-ACP => 10-methyl-trans-dodec-2-enoyl-ACP + H2O | cytosol | 4.2.1.59 | - | -
10-methyl-trans-dodec-2-enoyl-ACPNAD+ oxidoreductase (A-specific) | 10-methyl-trans-dodec-2-enoyl-ACP + H+ + NADH => 10-methyl-dodecanoyl-ACP + NAD+ | cytosol | 1.3.1.9 | WKY_RS17095 | -
4-methyl-pentanoyl-ACPmalonyl-[acyl-carrier-protein] C-acyltransferase (decarboxylating) | 4-methyl-pentanoyl-ACP + H+ + Malonyl-[acyl-carrier protein] => 6-methyl-3-oxo-heptanoyl-ACP + acyl carrier protein + CO2 | cytosol | 2.3.1.41 | WKY_RS18300 and WKY_RS18280 | -
6-methyl-3-oxo-heptanoyl-ACPNADP+ oxidoreductase | 6-methyl-3-oxo-heptanoyl-ACP + H+ + NADPH <=> 6-methyl-3-hydroxy-heptanoyl-ACP + NADP+ | cytosol | 1.1.1.100 | WKY_RS18290 or WKY_RS01875 | -
3-oxoacyl-[acyl-carrier-protein] synthase (n-C6:0) | Butyryl-ACP (n-C4:0ACP) + H+ + Malonyl-[acyl-carrier protein] => 3-Oxohexanoyl-[acyl-carrier protein] + acyl carrier protein + CO2 | cytosol | 2.3.1.41 | (WKY_RS18300 and WKY_RS18280) or WKY_RS11765 | -
3-oxoacyl-[acyl-carrier-protein] reductase (n-C6:0) | 3-Oxohexanoyl-[acyl-carrier protein] + H+ + NADPH <=> (R)-3-Hydroxyhexanoyl-[acyl-carrier protein] + NADP+ | cytosol | 1.1.1.100 | WKY_RS18290 or WKY_RS01875 | -
3-hydroxyacyl-[acyl-carrier-protein] dehydratase (n-C6:0) | (R)-3-Hydroxyhexanoyl-[acyl-carrier protein] => H2O + trans-Hex-2-enoyl-[acyl-carrier protein] | cytosol | 4.2.1.59 | - | -
enoyl-[acyl-carrier-protein] reductase (NADH) (n-C6:0) | H+ + NADH + trans-Hex-2-enoyl-[acyl-carrier protein] => Hexanoyl-ACP (n-C6:0ACP) + NAD+ | cytosol | 1.3.1.9 | WKY_RS17095 | -
3-oxoacyl-[acyl-carrier-protein] synthase (n-C8:0) | H+ + Hexanoyl-ACP (n-C6:0ACP) + Malonyl-[acyl-carrier protein] => 3-Oxooctanoyl-[acyl-carrier protein] + acyl carrier protein + CO2 | cytosol | 2.3.1.41 | (WKY_RS18300 and WKY_RS18280) or WKY_RS11765 | -
3-oxoacyl-[acyl-carrier-protein] reductase (n-C8:0) | 3-Oxooctanoyl-[acyl-carrier protein] + H+ + NADPH <=> (R)-3-Hydroxyoctanoyl-[acyl-carrier protein] + NADP+ | cytosol | 1.1.1.100 | WKY_RS01875 or WKY_RS18290 | -
3-hydroxyacyl-[acyl-carrier-protein] dehydratase (n-C8:0) | (R)-3-Hydroxyoctanoyl-[acyl-carrier protein] => H2O + trans-Oct-2-enoyl-[acyl-carrier protein] | cytosol | 4.2.1.59 | - | -
enoyl-[acyl-carrier-protein] reductase (NADH) (n-C8:0) | H+ + NADH + trans-Oct-2-enoyl-[acyl-carrier protein] => NAD+ + Octanoyl-ACP (n-C8:0ACP) | cytosol | 1.3.1.9 | WKY_RS17095 | -
6-methyl-heptanoyl-ACPmalonyl-[acyl-carrier-protein] C-acyltransferase (decarboxylating) | 6-methyl-heptanoyl-ACP + H+ + Malonyl-[acyl-carrier protein] => 8-methyl-3-oxo-nonanoyl-ACP + acyl carrier protein + CO2 | cytosol | 2.3.1.41 | WKY_RS18280 and WKY_RS18300 | -
8-methyl-3-oxo-nonanoyl-ACPNADP+ oxidoreductase | 8-methyl-3-oxo-nonanoyl-ACP + H+ + NADPH <=> 8-methyl-3-hydroxy-nonanoyl-ACP + NADP+ | cytosol | 1.1.1.100 | WKY_RS18290 or WKY_RS01875 | -
8-methyl-nonanoyl-ACPmalonyl-[acyl-carrier-protein] C-acyltransferase (decarboxylating) | 8-methyl-nonanoyl-ACP + H+ + Malonyl-[acyl-carrier protein] => 10-methyl-3-oxo-undecanoyl-ACP + acyl carrier protein + CO2 | cytosol | 2.3.1.41 | WKY_RS18300 and WKY_RS18280 | -
10-methyl-3-oxo-undecanoyl-ACPNADP+ oxidoreductase | 10-methyl-3-oxo-undecanoyl-ACP + H+ + NADPH <=> 10-methyl-3-hydroxy-undecanoyl-ACP + NADP+ | cytosol | 1.1.1.100 | WKY_RS18290 or WKY_RS01875 | -
beta-ketoacyl-ACP synthase | Acetyl-ACP + H+ + Malonyl-[acyl-carrier protein] => acyl carrier protein + Acetoacetyl-ACP + CO2 | cytosol | 2.3.1.41 | (WKY_RS18300 and WKY_RS18280) or WKY_RS11765 | -
3-oxoacyl-[acyl-carrier-protein] reductase (n-C4:0) | Acetoacetyl-ACP + H+ + NADPH <=> (3R)-3-Hydroxyacyl-[acyl-carrier protein] + NADP+ | cytosol | 1.1.1.100 | WKY_RS18290 or WKY_RS01875 | -
3-hydroxyacyl-[acyl-carrier-protein] dehydratase (n-C4:0) | (3R)-3-Hydroxyacyl-[acyl-carrier protein] => But-2-enoyl-[acyl-carrier protein] + H2O | cytosol | 4.2.1.59 | - | -
enoyl-[acyl-carrier-protein] reductase (NADH) (n-C4:0) | But-2-enoyl-[acyl-carrier protein] + H+ + NADH => Butyryl-ACP (n-C4:0ACP) + NAD+ | cytosol | 1.3.1.9 | WKY_RS17095 | -
12-methyl-trans-tridec-2-enoyl-ACPNAD+ oxidoreductase (A-specific) | 12-methyl-trans-tridec-2-enoyl-ACP + H+ + NADH => 12-methyl-tridecanoyl-ACP + NAD+ | cytosol | 1.3.1.9 | WKY_RS17095 | -
14-methyl-trans-pentadec-2-enoyl-ACPNAD+ oxidoreductase (A-specific) | 14-methyl-trans-pentadec-2-enoyl-ACP + H+ + NADH => 14-methyl-pentadecanoyl-ACP + NAD+ | cytosol | 1.3.1.9 | WKY_RS17095 | -
4-methyl-trans-pent-2-enoyl-ACPNAD+ oxidoreductase (A-specific) | 4-methyl-trans-pent-2-enoyl-ACP + H+ + NADH => 4-methyl-pentanoyl-ACP + NAD+ | cytosol | 1.3.1.9 | WKY_RS17095 | -
6-methyl-trans-hept-2-enoyl-ACPNAD+ oxidoreductase (A-specific) | 6-methyl-trans-hept-2-enoyl-ACP + H+ + NADH => 6-methyl-heptanoyl-ACP + NAD+ | cytosol | 1.3.1.9 | WKY_RS17095 | -
8-methyl-trans-non-2-enoyl-ACPNAD+ oxidoreductase (A-specific) | 8-methyl-trans-non-2-enoyl-ACP + H+ + NADH => 8-methyl-nonanoyl-ACP + NAD+ | cytosol | 1.3.1.9 | WKY_RS17095 | -
3-hydroxyacyl-CoA dehydratase (3-hydroxyisobutyryl-CoA) | 2-Methylprop-2-enoyl-CoA + H2O => (S)-3-Hydroxyisobutyryl-CoA | cytosol | 4.2.1.17 | WP_001059070.1 or WKY_RS03955 or WKY_RS11685 | -
3-hydroxyacyl-CoA ((R)-3-hydroxybutanoyl-CoA) | (R)-3-hydroxybutanoyl-CoA(4-) <=> crotonoyl-CoA(4-) + H2O | cytosol | 4.2.1.55 | WKY_RS01885 or WKY_RS02905 | -
3-hydroxyacyl-CoA dehydratase (3-hydroxybutanoyl-CoA) | (S)-3-hydroxybutanoyl-CoA(4-) <=> crotonoyl-CoA(4-) + H2O | cytosol | 4.2.1.17 | WP_001059070.1 or WKY_RS11685 or WKY_RS03955 | -
2-Methylprop-2-enoyl-CoA (2-Methylbut-2-enoyl-CoA) | 2-methylcrotonoyl-CoA(4-) + H2O <=> (2S,3S)-3-hydroxy-2-methylbutanoyl-CoA(4-) | cytosol | 4.2.1.17 | WP_001059070.1 or WKY_RS03955 or WKY_RS11685 | -
3-hydroxyacyl-CoA dehydrogenase (2-Methylacetoacetyl-CoA) | (2S,3S)-3-hydroxy-2-methylbutanoyl-CoA(4-) + NAD+ <=> 2-methylacetoacetyl-CoA(4-) + H+ + NADH | cytosol | 1.1.1.35 | ((WKY_RS03955 or WKY_RS11685) and unknown gene) or (WKY_RS11685 or WKY_RS03955) | -
Fatty-Acid- Coenzyme A Ligase (Tetradecanoate) | ATP + CoA + tetradecanoate (n-C14:0) => AMP + Diphosphate + Tetradecanoyl-CoA (n-C14:0CoA) | cytosol | 6.2.1.3 | WKY_RS14700 or WP_001295492.1 | -
C160 Fatty Acid Activation | ATP + CoA + Hexadecanoate (n-C16:0) => AMP + Palmitoyl-CoA (n-C16:0CoA) + Diphosphate | cytosol | 6.2.1.3 | WKY_RS14700 or WP_001295492.1 | -
Fatty-Acid- Coenzyme A Ligase (Hexadecenoate) | ATP + CoA + Hexadecenoate (n-C16:1) <=> AMP + Hexadecenoyl-CoA (n-C16:1CoA) + Diphosphate | cytosol | - | WKY_RS14700 or WP_001295492.1 | -
C180 Fatty Acid Activation | ATP + CoA + octadecanoate (n-C18:0) => AMP + Diphosphate + Stearoyl-CoA (n-C18:0CoA) | cytosol | 6.2.1.3 | WKY_RS14700 or WP_001295492.1 | -
C181 Fatty Acid Activation | ATP + CoA + octadecenoate (n-C18:1) => AMP + Octadecenoyl-CoA (n-C18:1CoA) + Diphosphate | cytosol | 6.2.1.3 | WP_001295492.1 or WKY_RS14700 | -
fatty-acid--CoA ligase (ANTEISO15) | ATP + CoA + Fatty acid (Anteiso-C15:0) <=> fa4coa,Anteiso-C15:0 CoA Anteisopentadecanoyl-CoA + AMP + Diphosphate | cytosol | 6.2.1.3 | WKY_RS14700 or WP_001295492.1 | -
fatty-acid--CoA ligase (ANTEISO17) | ATP + CoA + Fatty acid (Anteiso-C17:0) <=> fa12coa,Anteiso-C17:0 CoA Anteisoheptadecanoyl-CoA + AMP + Diphosphate | cytosol | 6.2.1.3 | WKY_RS14700 or WP_001295492.1 | -
fatty-acid--CoA ligase (ISO14) | ATP + CoA + Fatty acid (Iso-C14:0) <=> AMP + fa1coa,Iso-C14:0 CoA Isotetradecanoyl-CoA + Diphosphate | cytosol | 6.2.1.3 | WKY_RS14700 or WP_001295492.1 | -
fatty-acid--CoA ligase (ISO15) | ATP + CoA + Fatty acid (Iso-C15:0) <=> AMP + fa3coa,Iso-C15:0 CoA Isopentadecanoyl-CoA + Diphosphate | cytosol | 6.2.1.3 | WP_001295492.1 or WKY_RS14700 | -
fatty-acid--CoA ligase (ISO16) | ATP + CoA + Fatty acid (iso-C16:0) <=> AMP + fa6coa,Iso-C16:0 CoA Isohexadecanoyl-CoA + Diphosphate | cytosol | 6.2.1.3 | WP_001295492.1 or WKY_RS14700 | -
fatty-acid--CoA ligase (ISO17) | ATP + CoA + Fatty acid (Iso-C17:0) <=> AMP + fa11coa, Iso-C17:0 CoA Isoheptadecanoyl-CoA + Diphosphate | cytosol | 6.2.1.3 | WKY_RS14700 or WP_001295492.1 | -
3-hydroxyacyl-CoA dehydrogenase (acetoacetyl-CoA) | Acetoacetyl-CoA + H+ + NADH <=> (S)-3-hydroxybutanoyl-CoA(4-) + NAD+ | cytosol | 1.1.1.35 | ((WKY_RS11685 or WKY_RS03955) and unknown gene) or (WKY_RS11685 or WKY_RS03955) | -
3-hydroxyacyl-CoA dehydrogenase (3-oxohexanoyl-CoA) | 3-Oxohexanoyl-CoA + H+ + NADH <=> (S)-3-Hydroxyhexanoyl-CoA + NAD+ | cytosol | 1.1.1.35 | ((WKY_RS11685 or WKY_RS03955) and unknown gene) or (WKY_RS03955 or WKY_RS11685) | -
3-hydroxyacyl-CoA dehydrogenase (3-oxooctanoyl-CoA) | 3-Oxooctanoyl-CoA + H+ + NADH <=> (S)-3-Hydroxyoctanoyl-CoA + NAD+ | cytosol | 1.1.1.35 | ((WKY_RS03955 or WKY_RS11685) and unknown gene) or (WKY_RS03955 or WKY_RS11685) | -
3-hydroxyacyl-CoA dehydratase (3-hydroxyoctanoyl-CoA) | (S)-3-Hydroxyoctanoyl-CoA <=> H2O + trans-Oct-2-enoyl-CoA | cytosol | 4.2.1.17 | WP_001059070.1 or WKY_RS11685 or WKY_RS03955 | -
3-hydroxyacyl-CoA dehydrogenase (3-oxodecanoyl-CoA) | 3-Oxodecanoyl-CoA + H+ + NADH <=> (S)-3-Hydroxydecanoyl-CoA + NAD+ | cytosol | 1.1.1.35 | ((WKY_RS11685 or WKY_RS03955) and unknown gene) or (WKY_RS11685 or WKY_RS03955) | -
3-hydroxyacyl-CoA dehydratase (3-hydroxydecanoyl-CoA) | (S)-3-Hydroxydecanoyl-CoA <=> trans-Dec-2-enoyl-CoA + H2O | cytosol | 4.2.1.17 | WP_001059070.1 or WKY_RS11685 or WKY_RS03955 | -
3-hydroxyacyl-CoA dehydrogenase (3-oxododecanoyl-CoA) | 3-Oxododecanoyl-CoA + H+ + NADH <=> (S)-3-Hydroxydodecanoyl-CoA + NAD+ | cytosol | 1.1.1.35 | (unknown gene and (WKY_RS11685 or WKY_RS03955)) or (WKY_RS11685 or WKY_RS03955) | -
3-hydroxyacyl-CoA dehydratase (3-hydroxydodecanoyl-CoA) | (S)-3-Hydroxydodecanoyl-CoA <=> trans-Dodec-2-enoyl-CoA + H2O | cytosol | 4.2.1.17 | WKY_RS03955 or WKY_RS11685 or WP_001059070.1 | -
3-hydroxyacyl-CoA dehydrogenase (3-oxotetradecanoyl-CoA) | 3-Oxotetradecanoyl-CoA + H+ + NADH <=> (S)-3-Hydroxytetradecanoyl-CoA + NAD+ | cytosol | 1.1.1.35 | ((WKY_RS11685 or WKY_RS03955) and unknown gene) or (WKY_RS03955 or WKY_RS11685) | -
3-hydroxyacyl-CoA dehydratase (3-hydroxytetradecanoyl-CoA) | (S)-3-Hydroxytetradecanoyl-CoA <=> H2O + trans-Tetradec-2-enoyl-CoA | cytosol | 4.2.1.17 | WKY_RS11685 or WKY_RS03955 or WP_001059070.1 | -
3-hydroxyacyl-CoA dehydrogenase (3-oxohexadecanoyl-CoA) | 3-oxopalmitoyl-CoA(4-) + H+ + NADH <=> (S)-3-Hydroxyhexadecanoyl-CoA + NAD+ | cytosol | 1.1.1.35 | ((WKY_RS11685 or WKY_RS03955) and unknown gene) or (WKY_RS11685 or WKY_RS03955) | -
3-hydroxyacyl-CoA dehydratase (3-hydroxyhexadecanoyl-CoA) | (S)-3-Hydroxyhexadecanoyl-CoA <=> H2O + trans-Hexadec-2-enoyl-CoA | cytosol | 4.2.1.17 | WKY_RS11685 or WKY_RS03955 or WP_001059070.1 | -
3-hydroxyadipyl-CoA dehydrogenase (NADH) | (3S)-3-Hydroxyadipyl-CoA + NAD+ => H+ + NADH + 3-Oxoadipyl-CoA | cytosol | 1.1.1.35 | ((WKY_RS11685 or WKY_RS03955) and unknown gene) or (WKY_RS03955 or WKY_RS11685) | -
Palmitoyl Coenzyme A Hydrolase | docosanoylcoa + H2O <=> CoA + Behenic acid + H+ | cytosol | - | WKY_RS12590 or WKY_RS22235 | -
Palmitoyl Coenzyme A Hydrolase | H2O + tetracosanoyl-CoA (n-C24:0CoA) <=> CoA + H+ + lignocerate | cytosol | 3.1.2.2 | WKY_RS22235 or WKY_RS12590 | -
RE3237 | H2O + nervonyl coenzyme A <=> CoA + H+ + nervonate | cytosol | - | WKY_RS22235 or WKY_RS12590 | -
RE3238 | 11-cis-eicosenoyl-CoA + H2O <=> Eicosenoic acid + CoA + H+ | cytosol | - | WKY_RS12590 or WKY_RS22235 | -
RE3239 | cis-13-docosenoyl-CoA + H2O <=> CoA + docosenoic acid (C22:1) + H+ | cytosol | - | WKY_RS12590 or WKY_RS22235 | -

Subsystem: Fatty acid synthesis